Pyruvate metabolism in butyrate-producing bacterium SM4/1
Subsystem of Path2Models BMID000000142732, a genome-scale metabolic model of butyrate-producing bacterium SM4/1. It holds 21 reactions and 13 genes.
The model assigns no subsystems; reactions are grouped by the KEGG pathway of their KEGG reaction, so a group may be only a fragment of its pathway. Arrows are two-way because the pipeline did not curate directions.

1. (S)-malate hydro-lyase (fumarate-forming) (MNXR2338_i), EC 4.2.1.2
   H2O + fumarate(2-) <=> (S)-malate  (intracellular)
   Genes: CL3_18610

2. (S)-Lactate:oxaloacetate oxidoreductase (MNXR6946_i), EC 1.1.99.7
   pyruvate + (S)-malate <=> (S)-lactate + oxaloacetate  (intracellular)
   Genes: CL3_21400

3. (S)-Lactate:NAD+ oxidoreductase (MNXR3215_i), EC 1.1.1.27
   H(+) + NADH(2-) + pyruvate <=> (S)-lactate + NAD(+)  (intracellular)
   Genes: CL3_21400

4. (S)-Lactate:ferricytochrome-c 2-oxidoreductase (MNXR3190_i), EC 1.1.2.3
   2 H(+) + pyruvate + 2 ferrocytochrome c <=> (S)-lactate + 2 ferricytochrome c  (intracellular)
   Genes: CL3_21400

5. ATP:oxaloacetate carboxy-lyase (transphosphorylating;phosphoenolpyruvate-forming) (MNXR4383_i), EC 4.1.1.49
   CO(2) + ADP + phosphoenolpyruvate <=> ATP + oxaloacetate  (intracellular)
   Genes: CL3_20900

6. oxaloacetate carboxy-lyase (pyruvate-forming) (MNXR3932_i), EC 1.1.1.38, 1.1.1.40, 4.1.1.-, 4.1.1.3
   H(+) + oxaloacetate <=> CO(2) + pyruvate  (intracellular)
   Genes: CL3_29880 or CL3_33620

7. pyruvate:thiamin diphosphate acetaldehydetransferase (decarboxylating) (MNXR59103_i), EC 1.2.4.1, 2.2.1.6, 4.1.1.1
   H(+) + H(+) + pyruvate + Thiamine diphosphate <=> CO(2) + 2-Hydroxyethyl-ThPP  (intracellular)
   Genes: CL3_34660

8. pyruvate:ferredoxin 2-oxidoreductase (CoA-acetylating) (MNXR56605_i), EC 1.2.7.-, 1.2.7.1
   H(+) + CO(2) + reduced ferredoxin + acetyl-CoA(4-) <=> CoA + oxidized ferredoxin + pyruvate  (intracellular)
   Genes: CL3_28280

9. ATP:pyruvate 2-O-phosphotransferase (MNXR4545_i), EC 2.7.1.40
   pyruvate + ATP <=> H(+) + ADP + phosphoenolpyruvate  (intracellular)
   Genes: CL3_20530

10. ATP:pyruvate,phosphate phosphotransferase (MNXR4389_i), EC 2.7.9.1
   pyruvate + ATP + phosphate <=> H(+) + diphosphate(3-) + AMP + phosphoenolpyruvate  (intracellular)
   Genes: CL3_19690

11. NTP:pyruvate O2-phosphotransferase (MNXR15015_i), EC 2.7.1.40
   pyruvate + ribonucleoside triphosphate <=> ribonucleoside diphosphate + phosphoenolpyruvate  (intracellular)
   Genes: CL3_20530

12. phosphate:oxaloacetate carboxy-lyase (adding phosphate;phosphoenolpyruvate-forming) (MNXR4381_i), EC 4.1.1.31
   H(+) + oxaloacetate + phosphate <=> CO(2) + H2O + phosphoenolpyruvate  (intracellular)
   Genes: CL3_20900

13. GTP:oxaloacetate carboxy-lyase (adding GTP;phosphoenolpyruvate-forming) (MNXR55831_i), EC 4.1.1.32
   H(+) + oxaloacetate + GTP <=> CO(2) + GDP(2-) + phosphoenolpyruvate  (intracellular)
   Genes: CL3_20900

14. ITP:oxaloacetate carboxy-lyase (adding ITP; phosphoenolpyruvate-forming) (MNXR57656_i), EC 4.1.1.32, 4.1.1.49
   H(+) + CO(2) + phosphoenolpyruvate + IDP <=> ITP(3-) + oxaloacetate  (intracellular)
   Genes: CL3_20900

15. Pyruvate:carbon-dioxide ligase (ADP-forming) (MNXR4112_i), EC 6.4.1.1
   pyruvate + ATP + bicarbonate <=> H(+) + oxaloacetate + ADP + phosphate  (intracellular)
   Genes: CL3_29880 or CL3_33620

16. ATP:pyruvate,water phosphotransferase (MNXR4414_i), EC 2.7.9.2
   H2O + pyruvate + ATP <=> 2 H(+) + AMP + phosphoenolpyruvate + phosphate  (intracellular)
   Genes: CL3_20530

17. Acetyl-CoA:formate C-acetyltransferase (MNXR4175_i), EC 1.97.1.4, 2.3.1.54
   CoA + pyruvate <=> acetyl-CoA(4-) + formate  (intracellular)
   Genes: CL3_28280

18. acetyl-CoA:3-methyl-2-oxobutanoate C-acetyltransferase (thioester-hydrolysing, carboxymethyl-forming) (MNXR3135_i), EC 2.3.3.13, 4.1.3.12
   H2O + acetyl-CoA(4-) + 3-methyl-2-oxobutanoate <=> H(+) + CoA + (2S)-2-isopropylmalate(2-)  (intracellular)
   Genes: CL3_08410

19. acetyl-CoA:phosphate acetyltransferase (MNXR4502_i), EC 2.3.1.8
   CoA + acetyl phosphate(2-) <=> acetyl-CoA(4-) + phosphate  (intracellular)
   Genes: CL3_12840

20. Acetyl-CoA:carbon-dioxide ligase (ADP-forming) (MNXR358_i), EC 6.4.1.2
   H(+) + malonyl-CoA(5-) + ADP + phosphate <=> acetyl-CoA(4-) + ATP + bicarbonate  (intracellular)
   Genes: CL3_09800

21. (R)-S-Lactoylglutathione methylglyoxal-lyase (isomerizing) (MNXR3231_i), EC 4.4.1.5
   methylglyoxal + glutathione <=> (R)-S-lactoylglutathionate(1-)  (intracellular)
   Genes: CL3_08030

Genes: CL3_21400, CL3_20530, CL3_20900, CL3_18610, CL3_08410, CL3_19690, CL3_08030, CL3_29880, CL3_33620, CL3_28280, CL3_12840, CL3_09800, CL3_34660